L-lysine biosynthesis III in Ruminococcaceae bacterium D16
Subsystem of Generated by homology with MetaCyc database (JunGeng/Microbiota-D3), a genome-scale metabolic model of Ruminococcaceae bacterium D16. It holds 5 reactions and 5 genes.

1. 4-hydroxy-tetrahydrodipicolinate synthase, EC 4.3.3.7
   L-aspartate 4-semialdehyde + pyruvate → (2S,4S)-4-hydroxy-2,3,4,5-tetrahydrodipicolinate + H+ + H2O  (system)
   Genes: WP_008980869.1
   Evidence: PMID 20503968

2. 4-hydroxy-tetrahydrodipicolinate reductase, EC 1.17.1.8
   (2S,4S)-4-hydroxy-2,3,4,5-tetrahydrodipicolinate + NADH-P-OR-NOP + H+ → (S)-2,3,4,5-tetrahydrodipicolinate + NAD(P)+ + H2O  (system)
   Genes: WP_008980870.1
   Evidence: PMID 4378965

3. diaminopimelate decarboxylase, EC 4.1.1.20
   meso-diaminopimelate + H+ → CO2 + L-lysine  (system)
   Genes: WP_051355065.1

4. aspartate kinase;aspartokinase, EC 2.7.2.4
   ATP + L-aspartate → ADP + L-aspartyl-4-phosphate  (system)
   Genes: WP_008981544.1

5. aspartate semialdehyde dehydrogenase;aspartate-beta-semialdehyde dehydrogenase;aspartate-semialdehyde dehydrogenase, EC 1.2.1.11
   L-aspartate 4-semialdehyde + NADP+ + phosphate ⇌ L-aspartyl-4-phosphate + NADPH + H+  (system)
   Genes: WP_008980868.1